Path2Models BMID000000142235: Polycyclic aromatic hydrocarbon degradation
Organism: Escherichia coli (strain B / BL21-DE3)
1 reaction and 1 gene.
The model assigns no subsystems; reactions are grouped by the KEGG pathway of their KEGG reaction, so a group may be only a fragment of its pathway. Arrows are two-way because the pipeline did not curate directions.

1. Dihydrocoumarin lactonohydrolase, EC 3.1.1.35
   H2O + 3,4-dihydrocoumarin <-> H(+) + 3-(2-hydroxyphenyl)propanoate  (intracellular)
   Genes: MetaCyc_GIYE_2266_MONOMER